Path2Models BMID000000140744: Reactions with no subsystem (part 1 of 4)
Organism: Pasteurella multocida 36950
650 reactions and 374 genes.

reaction | equation | compartment | EC | gene rule | PMID
MNXR14767_i: Cystathionine L-homocysteine-lyase (deaminating) | H2O + cystathionine ⇌ homocysteine zwitterion + NH4(+) + pyruvate | intracellular | 4.4.1.8 | Pmu_08750 or Pmu_16140 | -
MNXR2930_i | H(+) + 2 L-methionine zwitterion ⇌ S-methyl-L-methionine zwitterion + homocysteine zwitterion | intracellular | 2.1.1.10 | MetaCyc_GJSX_473_MONOMER | -
MNXR37222_i | 4 H(+) + H2O + 4 porphobilinogen(1-) ⇌ 4 H(+) + 4 NH4(+) + hydroxymethylbilane | intracellular | 2.5.1.61 | MetaCyc_GJSX_1504_MONOMER | -
MNXR32575_i | H2O + uroporphyrinogen III(8-) ⇌ hydroxymethylbilane | intracellular | 4.2.1.75 | MetaCyc_GJSX_1503_MONOMER | -
MNXR61515_i | an alkylamine + a [protein]-L-glutamine ⇌ NH4(+) + a protein-N5-alkylglutamine | intracellular | 2.3.2.13 | MetaCyc_GJSX_2153_MONOMER | -
RXN-14033 | alpha-aminobutyric acid + H2O ⇌ 2-oxobutanoate + NH4(+) + 2 H(+) | intracellular | - | MetaCyc_GJSX_798_MONOMER | -
MNXR63181_i | H(+) + 2-oxobutanoate + NADPH ⇌ 2-hydroxybutyrate + NADP(+) | intracellular | 1.1.1.272 | MetaCyc_GJSX_2133_MONOMER | -
MNXR3146_i | H(+) + (S)-2-hydroxy-2-ethyl-3-oxobutanoate + NADPH ⇌ (2R,3R)-2,3-dihydroxy-3-methylpentanoate + NADP(+) | intracellular | 1.1.1.86 | MetaCyc_GJSX_1923_MONOMER | -
MNXR22342_i | H(+) + NADPH + 3-[(3aS,4S,7aS)-7a-methyl-1,5-dioxo-octahydro-1H-inden-4-yl]propanoyl-CoA ⇌ 5-hydroxy-3-[(3aS,4S,5R,7aS)-7a-methyl-1,5-dioxo-octahydro-1H-inden-4-yl]propanoyl-CoA + NADP(+) | intracellular | 1.1.1.145 | - | -
MNXR62680_i | AH2 + (2E)-3-[(3aS,4S,5R,7aS)-5-hydroxy-7a-methyl-1-oxo-octahydro-1H-inden-4-yl]prop-2-enoyl-CoA ⇌ 5-hydroxy-3-[(3aS,4S,5R,7aS)-7a-methyl-1,5-dioxo-octahydro-1H-inden-4-yl]propanoyl-CoA + an oxidized electron acceptor | intracellular | 1.3.99.- | - | -
MNXR56677_i: succinate:acceptor oxidoreductase | AH2 + fumarate(2-) ⇌ succinate(2-) + an oxidized electron acceptor | intracellular | 1.3.99.1 | Pmu_11120 or Pmu_11130 or Pmu_11140 or Pmu_11150 or MetaCyc_GJSX_1100_MONOMER or MetaCyc_GJSX_1101_MONOMER | -
MNXR62000_i | pyruvate + AH2 ⇌ (S)-lactate + an oxidized electron acceptor | intracellular | - | MetaCyc_GJSX_1006_MONOMER | -
MNXR63289_i | H(+) + 2-acetyllactate + an oxidized electron acceptor ⇌ CO(2) + butane-2,3-dione + AH2 | intracellular | - | - | -
MNXR62255_i | 2 H(+) + ascorbate + an oxidized electron acceptor ⇌ AH2 + Ascorbate radical | intracellular | - | - | -
MNXR59494_i: donor:hydrogen-peroxide oxidoreductase | 2 H2O + an oxidized electron acceptor ⇌ hydrogen peroxide + AH2 | intracellular | 1.11.1.16, 1.11.1.21, 1.11.1.7 | MetaCyc_GJSX_1275_MONOMER | -
MNXR57578_i | 2 H(+) + 2-iminoacetate + 5'-deoxyadenosine + L-methionine zwitterion + 4-methylphenol + an oxidized electron acceptor ⇌ S-adenosyl-L-methionine + AH2 + L-tyrosine zwitterion | intracellular | 4.1.99.19 | - | -
MNXR62777_i | H(+) + AH2 + N-methylmyosmine ⇌ (S)-nicotine + an oxidized electron acceptor | intracellular | 1.3.99.- | - | -
MNXR62780_i | H2O + an oxidized electron acceptor + 4-oxo-4-(pyridin-3-yl)butanoate ⇌ AH2 + 4-(6-hydroxypyridin-3-yl)-4-oxobutanoate | intracellular | - | - | -
MNXR62055_i | H2O + 3-demethylubiquinol-8 + an oxidized electron acceptor ⇌ 5-methoxy-2-methyl-3-octaprenylhydroquinone + AH2 + dioxygen | intracellular | 1.14.-.- | MetaCyc_GJSX_157_MONOMER | -
MNXR36762_i | H(+) + 5-methoxy-2-methyl-3-octaprenylhydroquinone + S-adenosyl-L-homocysteine ⇌ S-adenosyl-L-methionine + 6-methoxy-2-octaprenylhydroquinone | intracellular | 2.1.1.201 | MetaCyc_GJSX_2068_MONOMER | -
MNXR36761_i | H2O + NADP(+) + 6-methoxy-2-octaprenylhydroquinone ⇌ H(+) + 2-methoxy-6-(all-trans-octaprenyl)phenol + dioxygen + NADPH | intracellular | 1.14.13.- | MetaCyc_GJSX_2029_MONOMER | -
MNXR37809_i | 2 H(+) + dioxygen + L-tryptophan zwitterion ⇌ N-formylkynurenine | intracellular | 1.13.11.11, 1.13.11.52 | MetaCyc_GJSX_1652_MONOMER | -
MNXR9562_i: 2-oxoglutarate:oxygen oxidoreductase (decarboxylating, ethylene-forming) | 2 H(+) + 2-oxoglutarate + dioxygen ⇌ 3 CO(2) + H2O + ethene | intracellular | 1.13.12.19 | - | -
MNXR4132_i: pyruvate:NAD+ 2-oxidoreductase (CoA-acetylating) | CoA + pyruvate + NAD(+) ⇌ NADH(2-) + CO(2) + acetyl-CoA(4-) | intracellular | 1.2.1.-, 1.2.1.51, 1.2.4.1, 1.8.1.4, 2.3.1.12 | Pmu_09810 or Pmu_09820 or Pmu_09830 or Pmu_12450 or MetaCyc_GJSX_969_MONOMER | -
MNXR48676_i: Acetyl-CoA:carbon-dioxide ligase (ADP-forming) | acetyl-CoA(4-) + Carboxybiotin-carboxyl-carrier protein ⇌ malonyl-CoA(5-) + Holo-[carboxylase] | intracellular | 6.4.1.2 | Pmu_00630 or Pmu_00640 or Pmu_07030 or Pmu_10160 | -
MNXR48675_i: biotin-carboxyl-carrier-protein:carbon-dioxide ligase (ADP-forming) | ATP + bicarbonate + Holo-[carboxylase] ⇌ Carboxybiotin-carboxyl-carrier protein + ADP + phosphate | intracellular | 6.3.4.14 | Pmu_00640 or Pmu_00630 or Pmu_07030 or Pmu_10160 | -
MNXR63000_i | H(+) + CoA + H2O + N-acetylglutaminylglutamine ⇌ acetyl-CoA(4-) + 2 L-glutamine zwitterion | intracellular | - | - | -
MNXR61852_i | H(+) + ADP + phosphate + malonyl-CoA ⇌ acetyl-CoA(4-) + ATP + bicarbonate | intracellular | 6.4.1.2 | MetaCyc_GJSX_62_MONOMER or MetaCyc_GJSX_693_MONOMER or MetaCyc_GJSX_1002_MONOMER | -
MNXR20175_i | H(+) + a carboxylated-biotinylated [BCCP dimer] + ADP + phosphate ⇌ ATP + bicarbonate + a biotinylated [BCCP dimer] | intracellular | 6.3.4.14 | MetaCyc_GJSX_63_MONOMER | -
MNXR6776_i | oxaloacetate + phosphate ⇌ bicarbonate + phosphoenolpyruvate | intracellular | 4.1.1.31 | MetaCyc_GJSX_603_MONOMER | -
MNXR1067_i: R07641 | 2 H(+) + carbamoyl phosphate(2-) + 2 ADP + phosphate ⇌ NH4(+) + 2 ATP + bicarbonate | intracellular | 6.3.4.16, 6.3.5.5 | MetaCyc_GJSX_1742_MONOMER or MetaCyc_GJSX_1745_MONOMER | -
MNXR57584_i: pyridoxal 5'-phosphate synthase (glutamine hydrolyzing) | H(+) + pyridoxal 5'-phosphate + 4 H2O + phosphate ⇌ NH4(+) + D-glyceraldehyde 3-phosphate + D-ribose 5-phosphate | intracellular | 4.3.3.6 | MetaCyc_GJSX_2128_MONOMER | -
MNXR59040_i: pyridoxal 5'-phosphate synthase (glutamine hydrolyzing) | H(+) + pyridoxal 5'-phosphate + 3 H2O + L-glutamate + phosphate ⇌ L-glutamine zwitterion + D-glyceraldehyde 3-phosphate + D-ribose 5-phosphate | intracellular | 4.3.3.6 | MetaCyc_GJSX_2128_MONOMER | -
MNXR63001_i | L-glutamate + N-acetylglutaminylglutamine amide ⇌ L-glutamine zwitterion + N-acetylglutaminylglutamine | intracellular | - | MetaCyc_GJSX_1270_MONOMER or MetaCyc_GJSX_2127_MONOMER | -
MNXR62118_i | H(+) + ADP + D-ribose 5-phosphate ⇌ aldehydo-D-ribose + ATP | intracellular | 2.7.1.15 | MetaCyc_GJSX_1147_MONOMER | -
MNXR5507_i | H2O + cytidine ⇌ aldehydo-D-ribose + cytosine | intracellular | 3.2.2.- | - | -
MNXR24255_i | beta-D-ribose ⇌ aldehydo-D-ribose | intracellular | - | - | -
MNXR6175_i | H2O + uridine ⇌ uracil + aldehydo-D-ribose | intracellular | 3.2.2.3 | MetaCyc_GJSX_1552_MONOMER | -
MNXR22786_i | H(+) + ribose-1-arsenate + dihydrolipoate ⇌ lipoate + aldehydo-D-ribose + arsenite(1-) | intracellular | - | MetaCyc_GJSX_28_MONOMER | -
MNXR20082_i | H2O + adenosine ⇌ adenine + aldehydo-D-ribose | intracellular | 3.2.2.7 | MetaCyc_GJSX_1552_MONOMER | -
MNXR24172_i | H2O + guanosine ⇌ aldehydo-D-ribose + guanine | intracellular | 3.2.2.1 | - | -
MNXR63854_i | 7-ammoniomethyl-7-deazaguanine + a guanine34 in tRNA ⇌ a 7-aminomethyl-7-deazaguanosine34 in tRNA + guanine | intracellular | 2.4.2.29 | MetaCyc_GJSX_1066_MONOMER | -
MNXR24120_i | 2 H(+) + an epoxyqueuosine34 in tRNA + adenine + L-methionine zwitterion ⇌ a 7-aminomethyl-7-deazaguanosine34 in tRNA + S-adenosyl-L-methionine | intracellular | 2.4.99.17 | MetaCyc_GJSX_1063_MONOMER | -
MNXR49040_i | H(+) + biotin + 2 5'-deoxyadenosine + 2 L-methionine zwitterion + an unsulfurated sulfur acceptor ⇌ dethiobiotin(1-) + 2 S-adenosyl-L-methionine + S-sulfanyl-[acceptor] | intracellular | 2.8.1.6 | MetaCyc_GJSX_434_MONOMER | -
MNXR49618_i | an L-cysteine desulfurase + S-sulfanyl-[acceptor] ⇌ an [L-cysteine desulfurase]-S-sulfanyl-L-cysteine + a sulfur acceptor | intracellular | - | MetaCyc_GJSX_956_MONOMER | -
MNXR24160_i | L-cysteine zwitterion + an L-cysteine desulfurase ⇌ L-alanine zwitterion + an [L-cysteine desulfurase]-S-sulfanyl-L-cysteine | intracellular | 2.8.1.7 | MetaCyc_GJSX_373_MONOMER or MetaCyc_GJSX_956_MONOMER | -
MNXR22178_i | a carboxy-adenylated small subunit of molybdopterin synthase + an [L-cysteine desulfurase]-S-sulfanyl-L-cysteine ⇌ a thiocarboxylated small subunit of molybdopterin synthase + AMP + an L-cysteine desulfurase | intracellular | 2.8.1.11 | MetaCyc_GJSX_755_MONOMER | -
MNXR63500_i | 2 a small subunit of molybdopterin synthase + molybdopterin(3-) ⇌ 2 a thiocarboxylated small subunit of molybdopterin synthase + precursor Z + H2O | intracellular | 2.8.1.12 | MetaCyc_GJSX_679_MONOMER | -
MNXR9544_i | diphosphate(3-) + precursor Z ⇌ GTP | intracellular | 4.1.99.18 | MetaCyc_GJSX_682_MONOMER | -
MNXR22265_i | AMP + an L-cysteine desulfurase + a thiocarboxy-adenylated-[ThiS-Protein] ⇌ an [L-cysteine desulfurase]-S-sulfanyl-L-cysteine + a carboxy-adenylated-[ThiS sulfur-carrier protein] | intracellular | - | - | -
MNXR24017_i | diphosphate(3-) + a carboxy-adenylated-[ThiS sulfur-carrier protein] ⇌ a ThiS sulfur-carrier protein + ATP | intracellular | 2.7.7.73 | - | -
MNXR24802_i | 2-iminoacetate + 1-deoxy-D-xylulose 5-phosphate(2-) + a thiocarboxy-adenylated-[ThiS-Protein] ⇌ a ThiS sulfur-carrier protein + 2 H2O + (R,Z)- 2-(2-carboxy-4-methylthiazol-5(2H)-ylidene)ethyl phosphate | intracellular | 2.8.1.10 | - | -
MNXR62641_i | 2 H(+) + 2-Methyl-4-amino-5-hydroxymethylpyrimidine diphosphate + (R,Z)- 2-(2-carboxy-4-methylthiazol-5(2H)-ylidene)ethyl phosphate ⇌ diphosphate(3-) + CO(2) + thiamine(1+) monophosphate(2-) | intracellular | 2.5.1.3 | MetaCyc_GJSX_1898_MONOMER | -
MNXR595_i: 2-Oxoglutarate dehydrogenase complex | CoA + 2-oxoglutarate + NAD(+) ⇌ NADH(2-) + CO(2) + succinyl-CoA(5-) | intracellular | 1.2.1.52, 1.2.4.2, 1.8.1.4, 2.3.1.61 | Pmu_09810 or Pmu_10280 or Pmu_10290 | -
MNXR48458_i: 2-oxoglutarate:[dihydrolipoyllysine-residue succinyltransferase]-lipoyllysine 2-oxidoreductase (decarboxylating, acceptor-succinylating) | 2 H(+) + 2-oxoglutarate + Enzyme N6-(lipoyl)lysine ⇌ CO(2) + [Dihydrolipoyllysine-residue succinyltransferase] S-succinyldihydrolipoyllysine | intracellular | 1.2.4.2 | Pmu_09810 or Pmu_10280 or Pmu_10290 | -
MNXR55423_i: R09094 | H(+) + formate ⇌ CO(2) + H2 | intracellular | - | Pmu_04690 or Pmu_04700 or Pmu_04710 or MetaCyc_GJSX_1840_MONOMER | -
MNXR5662_i: RXN-13158.c | NAD(+) + (2R,3S)-3-isopropylmalate(2-) ⇌ NADH(2-) + CO(2) + 4-methyl-2-oxopentanoate | intracellular | 1.1.1.85 | Pmu_13820 or MetaCyc_GJSX_1366_MONOMER | -
MNXR61625_i | CoA + 2-oxoglutarate + NAD(+) ⇌ NADH(2-) + CO(2) + succinyl-CoA | intracellular | - | MetaCyc_GJSX_1015_MONOMER | -
MNXR63852_i | H(+) + a [2-oxoglutarate dehydrogenase E2 protein] N6-dihydrolipoyl-L-lysine + succinyl-CoA ⇌ CoA + a [2-oxoglutarate dehydrogenase E2 protein] N6-S-succinyldihydrolipoyl-L-lysine | intracellular | 2.3.1.61 | MetaCyc_GJSX_1015_MONOMER | -
MNXR19607_i | 2 H(+) + a [2-oxoglutarate dehydrogenase E2 protein] N6-lipoyl-L-lysine + 2-oxoglutarate ⇌ a [2-oxoglutarate dehydrogenase E2 protein] N6-S-succinyldihydrolipoyl-L-lysine + CO(2) | intracellular | 1.2.4.2 | MetaCyc_GJSX_1015_MONOMER or MetaCyc_GJSX_1773_MONOMER or MetaCyc_GJSX_1774_MONOMER | -
MNXR731_i: R03758 | 2 H(+) + L-2-amino-3-oxobutanoate ⇌ ammonioacetone + CO(2) | intracellular | 1.1.1.103 | - | -
MNXR24112_i | H(+) + pyruvate + a [pyruvate dehydrogenase E2 protein] N6-lipoyl-L-lysine ⇌ CO(2) + a [pyruvate dehydrogenase E2 protein] N6-S-acetyldihydrolipoyl-L-lysine | intracellular | 1.2.4.1 | MetaCyc_GJSX_969_MONOMER | -
MNXR62612_i | Thiamine diphosphate + a [pyruvate dehydrogenase E2 protein] N6-S-acetyldihydrolipoyl-L-lysine ⇌ a [pyruvate dehydrogenase E2 protein] N6-lipoyl-L-lysine + 2-Hydroxyethyl-ThPP | intracellular | - | MetaCyc_GJSX_969_MONOMER | -
MNXR24110_i | H(+) + NADH(2-) + a [pyruvate dehydrogenase E2 protein] N6-lipoyl-L-lysine ⇌ a [pyruvate dehydrogenase E2 protein] N6-dihydrolipoyl-L-lysine + NAD(+) | intracellular | 1.8.1.4 | - | -
MNXR24111_i | CoA + a [pyruvate dehydrogenase E2 protein] N6-S-acetyldihydrolipoyl-L-lysine ⇌ a [pyruvate dehydrogenase E2 protein] N6-dihydrolipoyl-L-lysine + acetyl-CoA(4-) | intracellular | 2.3.1.12 | - | -
MNXR63875_i | a biotinylated [BCCP dimer] + malonyl-CoA ⇌ a carboxylated-biotinylated [BCCP dimer] + acetyl-CoA(4-) | intracellular | 6.4.1.2 | MetaCyc_GJSX_693_MONOMER or MetaCyc_GJSX_1002_MONOMER | -
MNXR35737_i: Acyl-CoA:beta-D-galactoside 6-acetyltransferase | CoA + 6-O-acetyl-beta-D-galactoside ⇌ acetyl-CoA(4-) + a beta-D-galactoside | intracellular | 2.3.1.18 | MetaCyc_GJSX_101_MONOMER | -
MNXR22346_i | H2O + 3-[(3aS,4S,5R,7aS)-5-hydroxy-7a-methyl-1-oxo-octahydro-1H-inden-4-yl]-3-oxopropanoyl-CoA ⇌ H(+) + 3-[(3aS,4S,5R,7aS)-5-hydroxy-7a-methyl-1-oxo-octahydro-1H-indene-4-carboxylate + acetyl-CoA(4-) | intracellular | 3.1.2.- | - | -
MNXR61851_i | CoA + acetoacetyl-CoA ⇌ 2 acetyl-CoA(4-) | intracellular | 2.3.1.9 | - | -
MNXR19386_i | CoA + CO(2) + an acetoacetyl-[acp] ⇌ acetyl-CoA(4-) + a malonyl-[acp] | intracellular | 2.3.1.180 | MetaCyc_GJSX_393_MONOMER or MetaCyc_GJSX_1402_MONOMER | -
MNXR37885_i | CO(2) + a 3-oxo-palmitoyl-[acp] + holo-[acyl-carrier protein] ⇌ a myristoyl-[acp] + a malonyl-[acp] | intracellular | 2.3.1.41 | - | -
MNXR37201_i | holo-[acyl-carrier protein] + Kdo2-lipid A(6-) ⇌ (KDO)2-(lauroyl)-lipid IVA + a myristoyl-[acp] | intracellular | 2.3.1.- | MetaCyc_GJSX_417_MONOMER | -
MNXR37202_i | (KDO)2-(palmitoleoyl-myristoyl)-lipid A + holo-[acyl-carrier protein] ⇌ a myristoyl-[acp] + (KDO)2-(palmitoleoyl)-lipid IVA | intracellular | 2.3.1.- | MetaCyc_GJSX_417_MONOMER | -
MNXR23953_i | H(+) + NADH(2-) + a trans tetradec-2-enoyl-[acp] ⇌ a myristoyl-[acp] + NAD(+) | intracellular | 1.3.1.9 | - | -
MNXR2968_i: L-Histidinol:NAD+ oxidoreductase | 3 H(+) + 2 NADH(2-) + L-histidine zwitterion ⇌ L-histidinol(1+) + H2O + 2 NAD(+) | intracellular | 1.1.1.23 | Pmu_21910 or MetaCyc_GJSX_2166_MONOMER | -
MNXR22917_i | H(+) + NADH(2-) + a [2-oxoglutarate dehydrogenase E2 protein] N6-lipoyl-L-lysine ⇌ a [2-oxoglutarate dehydrogenase E2 protein] N6-dihydrolipoyl-L-lysine + NAD(+) | intracellular | 1.8.1.4 | MetaCyc_GJSX_1015_MONOMER | -
MNXR61473_i | H(+) + NADH(2-) + a [lipoyl-carrier protein] N6-lipoyl-L-lysine ⇌ a [lipoyl-carrier protein] N6-dihydrolipoyl-L-lysine + NAD(+) | intracellular | 1.8.1.4 | MetaCyc_GJSX_967_MONOMER | -
MNXR55548_i: Dihydrolipoamide:NAD+ oxidoreductase | H(+) + NADH(2-) + lipoamide ⇌ (R)-dihydrolipoamide + NAD(+) | intracellular | 1.8.1.4 | MetaCyc_GJSX_967_MONOMER | -
MNXR23378_i | H(+) + NADH(2-) + a [glycine-cleavage complex H protein] N6-lipoyl-L-lysine ⇌ a [glycine-cleavage complex H protein] N6-dihydrolipoyl-L-lysine + NAD(+) | intracellular | 1.8.1.4 | - | -
MNXR20390_i | a [glycine-cleavage complex H protein] N6-aminomethyldihydrolipoyl-L-lysine + (6S)-5,6,7,8-tetrahydrofolate ⇌ a [glycine-cleavage complex H protein] N6-dihydrolipoyl-L-lysine + NH4(+) + (6R)-5,10-methylenetetrahydrofolate | intracellular | 2.1.2.10 | MetaCyc_GJSX_721_MONOMER | -
MNXR18591_i: R09093 | (6R)-5,10-methylenetetrahydrofolate + H2O ⇌ formaldehyde + (6S)-5,6,7,8-tetrahydrofolate | intracellular | - | - | -
MNXR4427_i: methanol:hydrogen-peroxide oxidoreductase | 2 H2O + formaldehyde ⇌ methanol + hydrogen peroxide | intracellular | 1.11.1.21, 1.11.1.6, 1.11.1.7 | Pmu_12910 | -
MNXR21513_i | H(+) + a pimelyl-[acp] + methanol ⇌ a pimelyl-[acp] methyl ester + H2O | intracellular | 3.1.1.85 | - | -
MNXR21512_i | H(+) + an enoylpimelyl-[acp] methyl ester + NADPH ⇌ a pimelyl-[acp] methyl ester + NADP(+) | intracellular | 1.3.1.10 | - | -
MNXR24381_i | a (1'-hydroxy-3',5'-dioxo-2'-(3''-oxobutanoyl)cyclohexyl)-3,5-dioxohexanethioate-[PKS-acp] + NADPH ⇌ a (1',5'-dihydroxy-3'-oxo-2'-(3''-oxobutanoyl)cyclohexyl)-3,5-dioxohexanethioate-[PKS-acp] + NADP(+) | intracellular | 1.3.1.- | MetaCyc_GJSX_325_MONOMER | -
MNXR20331_i | H(+) + a trans-2-enoyl-[acyl-carrier protein] + NADPH ⇌ NADP(+) + a 2,3,4-saturated fatty acyl-[acp] | intracellular | 1.3.1.10 | - | -
MNXR20330_i | H(+) + NADH(2-) + a trans-2-enoyl-[acyl-carrier protein] ⇌ a 2,3,4-saturated fatty acyl-[acp] + NAD(+) | intracellular | 1.3.1.9 | - | -
MNXR36837_i | CO(2) + a 3-oxoacyl-[acp] + holo-[acyl-carrier protein] ⇌ a 2,3,4-saturated fatty acyl-[acp] + a malonyl-[acp] | intracellular | 2.3.1.41 | MetaCyc_GJSX_393_MONOMER or MetaCyc_GJSX_1402_MONOMER | -
MNXR63931_i | a 1,2-diacylglycerol-3-phosphate + holo-[acyl-carrier protein] ⇌ 1-acyl-sn-glycerol 3-phosphate + a 2,3,4-saturated fatty acyl-[acp] | intracellular | 2.3.1.51 | - | -
MNXR61130_i: acyl-ACP:sn-glycerol-3-phosphate 1-O-acyltransferase | sn-glycerol 3-phosphate(2-) + acyl-[acyl-carrier protein] ⇌ 1-acyl-sn-glycerol 3-phosphate + holo-[acyl-carrier protein] | intracellular | 2.3.1.15 | MetaCyc_GJSX_2058_MONOMER or MetaCyc_GJSX_2182_MONOMER | -
MNXR61131_i: acyl-ACP:1-acyl-sn-glycerol-3-phosphate 2-O-acyltransferase | a 1,2-diacylglycerol-3-phosphate + holo-[acyl-carrier protein] ⇌ 1-acyl-sn-glycerol 3-phosphate + acyl-[acyl-carrier protein] | intracellular | 2.3.1.51 | MetaCyc_GJSX_1202_MONOMER | -
RXN-13835 | acyl-[acyl-carrier protein] + a reduced flavodoxin + dioxygen ⇌ a 7-hydroxy-long-chain acyl-[acp]: + an oxidized flavodoxin + H2O | intracellular | - | - | -
MNXR24366_i | H2O + dGTP(3-) + an oxidized flavodoxin ⇌ a reduced flavodoxin + GTP | intracellular | - | - | -
MNXR24365_i | H2O + dATP + an oxidized flavodoxin ⇌ ATP + a reduced flavodoxin | intracellular | - | - | -
MNXR62120_i | H2O + 2'-deoxyribonucleoside triphosphate + an oxidized flavodoxin ⇌ a reduced flavodoxin + ribonucleoside triphosphate | intracellular | - | MetaCyc_GJSX_228_MONOMER | -
MNXR24363_i | H2O + dCTP(3-) + an oxidized flavodoxin ⇌ a reduced flavodoxin + CTP(3-) | intracellular | - | - | -
MNXR24364_i | H2O + an oxidized flavodoxin + dUTP(3-) ⇌ UTP (3-) + a reduced flavodoxin | intracellular | - | - | -
RXN-13837 | 7-oxoheptanoyl-[acyl-carrier-protein]: + an oxidized flavodoxin + H2O ⇌ a pimelyl-[acp] + a reduced flavodoxin + H(+) | intracellular | - | - | -
MNXR37414_i | H(+) + a pimelyl-[acp] + L-alanine zwitterion ⇌ 8-amino-7-oxononanoic acid zwitterion + CO(2) + holo-[acyl-carrier protein] | intracellular | 2.3.1.47 | MetaCyc_GJSX_1415_MONOMER | -
MNXR37887_i | H2O + a palmitoyl-[acp] ⇌ H(+) + palmitate + holo-[acyl-carrier protein] | intracellular | 3.1.2.14 | - | -
MNXR37884_i | CO(2) + a 3-oxo-myristoyl-[acp] + holo-[acyl-carrier protein] ⇌ a dodecanoyl-[acp] + a malonyl-[acp] | intracellular | 2.3.1.41 | - | -
MNXR37883_i | CO(2) + a 3-oxo-dodecanoyl-[acp] + holo-[acyl-carrier protein] ⇌ a decanoyl-[acp] + a malonyl-[acp] | intracellular | 2.3.1.41 | - | -
MNXR23951_i | H(+) + NADH(2-) + a trans-Δ2-decenoyl-[acp] ⇌ a decanoyl-[acp] + NAD(+) | intracellular | 1.3.1.9 | - | -
MNXR22345_i | H(+) + NADH(2-) + 3-[(3aS,4S,5R,7aS)-5-hydroxy-7a-methyl-1-oxo-octahydro-1H-inden-4-yl]-3-oxopropanoyl-CoA ⇌ NAD(+) + 3-[(3aS,4S,5R,7aS)-5-hydroxy-7a-methyl-1-oxo-octahydro-1H-inden-4-yl]-3-hydroxypropanoyl-CoA | intracellular | 1.1.1.35 | - | -
MNXR22344_i | H2O + (2E)-3-[(3aS,4S,5R,7aS)-5-hydroxy-7a-methyl-1-oxo-octahydro-1H-inden-4-yl]prop-2-enoyl-CoA ⇌ 3-[(3aS,4S,5R,7aS)-5-hydroxy-7a-methyl-1-oxo-octahydro-1H-inden-4-yl]-3-hydroxypropanoyl-CoA | intracellular | 4.2.1.- | - | -
MNXR23954_i | H(+) + NADH(2-) + a trans hexadecenoyl-[acp] ⇌ a palmitoyl-[acp] + NAD(+) | intracellular | 1.3.1.9 | - | -
RXN3O-1803 | a palmitoyl-[acp] + a malonyl-[acp] ⇌ a 3-oxo-stearoyl-[acp] + CO(2) + holo-[acyl-carrier protein] | intracellular | - | - | -
MNXR23932_i | H(+) + a 3-oxo-stearoyl-[acp] + NADPH ⇌ a (R)-3-hydroxystearoyl-[acp] + NADP(+) | intracellular | 1.1.1.100 | MetaCyc_GJSX_1400_MONOMER | -
MNXR7181_i: D-Gluconate:NADP+ 5-oxidoreductase | H(+) + NADPH + 5-dehydro-D-gluconate ⇌ D-gluconate + NADP(+) | intracellular | 1.1.1.69 | MetaCyc_GJSX_859_MONOMER | -
MNXR6719_i | H(+) + NADPH + 5-dehydro-D-gluconate ⇌ L-idonate + NADP(+) | intracellular | 1.1.1.128, 1.1.1.264 | MetaCyc_GJSX_858_MONOMER | -
MNXR21918_i | H(+) + NADH(2-) + 5-dehydro-D-gluconate ⇌ L-idonate + NAD(+) | intracellular | 1.1.1.264, 1.1.1.n8 | MetaCyc_GJSX_858_MONOMER | -
MNXR23952_i | H(+) + NADH(2-) + a trans dodec-2-enoyl-[acp] ⇌ a dodecanoyl-[acp] + NAD(+) | intracellular | 1.3.1.9 | - | -
MNXR62675_i | H(+) + NADH(2-) + propanoyl-CoA ⇌ CoA + NAD(+) + propanal | intracellular | 1.2.1.- | MetaCyc_GJSX_1686_MONOMER | -
MNXR23950_i | H(+) + NADH(2-) + a trans oct-2-enoyl-[acp] ⇌ an octanoyl-[acp] + NAD(+) | intracellular | 1.3.1.9 | - | -
MNXR37882_i | CO(2) + a 3-oxo-decanoyl-[acp] + holo-[acyl-carrier protein] ⇌ an octanoyl-[acp] + a malonyl-[acp] | intracellular | 2.3.1.41 | - | -
MNXR62757_i | holo-[acyl-carrier protein] + a [glycine-cleavage complex H protein] N6-octanoyl-L-lysine ⇌ an octanoyl-[acp] + glycine cleavage system lipoyl carrier | intracellular | 2.3.1.181 | MetaCyc_GJSX_1386_MONOMER | -
MNXR63989_i | an octanoyl-[acp] + lipoylprotein ⇌ a [lipoyl-carrier protein] N6-octanoyl-L-lysine + holo-[acyl-carrier protein] | intracellular | 2.3.1.181 | MetaCyc_GJSX_1386_MONOMER | -
MNXR62756_i | a [glycine-cleavage complex H protein] N6-octanoyl-L-lysine + lipoylprotein ⇌ a [lipoyl-carrier protein] N6-octanoyl-L-lysine + glycine cleavage system lipoyl carrier | intracellular | 2.3.1.- | - | -
MNXR63877_i | ATP + octanoate + lipoylprotein ⇌ diphosphate(3-) + AMP + a [lipoyl-carrier protein] N6-octanoyl-L-lysine | intracellular | - | - | -
MNXR63990_i | 2 5'-deoxyadenosine + 2 L-methionine zwitterion + a [lipoyl-carrier protein] N6-lipoyl-L-lysine ⇌ 2 S-adenosyl-L-methionine + a [lipoyl-carrier protein] N6-octanoyl-L-lysine + 2 hydrogen sulfide | intracellular | 2.8.1.8 | MetaCyc_GJSX_1385_MONOMER | -
MNXR1632_i | H(+) + S-adenosyl-L-homocysteine + ubiquinol-8 ⇌ S-adenosyl-L-methionine + 3-demethylubiquinol-8 | intracellular | 2.1.1.64 | MetaCyc_GJSX_911_MONOMER | -
MNXR64212_i | H(+) + S-adenosyl-L-homocysteine + a tRNA containing 5-methyluridine54 ⇌ S-adenosyl-L-methionine + a tRNA uridine54 | intracellular | 2.1.1.35 | MetaCyc_GJSX_1513_MONOMER | -
MNXR64211_i | S-adenosyl-L-homocysteine + tRNA containing N6-methyladenine ⇌ S-adenosyl-L-methionine + polynucleotide | intracellular | 2.1.1.55 | MetaCyc_GJSX_1475_MONOMER | -
MNXR20781_i | S-adenosyl-L-methionine + an inactive ribonucleoside triphosphate reductase ⇌ an active ribonucleoside triphosphate reductase + 5'-deoxyadenosine + L-methionine zwitterion | intracellular | 1.97.1.- | MetaCyc_GJSX_227_MONOMER | -
MNXR49917_i | S-adenosyl-L-methionine + a reduced flavodoxin + a [formate C acetyltransferase]-glycine ⇌ a [formate C acetyltransferase]-glycin -2-yl radical + a flavodoxin semiquinone + 5'-deoxyadenosine + L-methionine zwitterion | intracellular | 1.97.1.4 | MetaCyc_GJSX_1229_MONOMER | -
MNXR49860_i | H(+) + S-adenosyl-L-homocysteine + 5'-deoxyadenosine + L-methionine zwitterion + an unsulfurated sulfur acceptor + 2-methylthio-N-6-isopentyl adenosine-37 tRNA ⇌ 2 S-adenosyl-L-methionine + N-6-isopentyl adenosine-37 tRNA + S-sulfanyl-[acceptor] | intracellular | 2.8.1.- | MetaCyc_GJSX_158_MONOMER | -
MNXR62633_i | H(+) + L-cysteine zwitterion + a sulfur acceptor ⇌ L-alanine zwitterion + S-sulfanyl-[acceptor] | intracellular | 2.8.1.7 | MetaCyc_GJSX_956_MONOMER | -
MNXR49832_i | L-cysteine zwitterion + a [ThiI sulfur-carrier protein]-L-cysteine ⇌ a [ThiI sulfur-carrier protein]-S-sulfanylcysteine + L-alanine zwitterion | intracellular | 2.8.1.7 | MetaCyc_GJSX_956_MONOMER | -
MNXR24016_i | a ThiI sulfur-carrier protein + AMP + a thiocarboxy-adenylated-[ThiS-Protein] ⇌ a [ThiI sulfur-carrier protein]-S-sulfanylcysteine + a carboxy-adenylated-[ThiS sulfur-carrier protein] | intracellular | - | - | -
MNXR63937_i | S-adenosyl-L-homocysteine + a protein containing methylthiolated aspartate ⇌ S-adenosyl-L-methionine + protein polypeptide chain | intracellular | - | MetaCyc_GJSX_1817_MONOMER | -
MNXR61742_i | protein polypeptide chain ⇌ a peptide | intracellular | 3.4.11.15, 3.4.11.20, 3.4.11.21, 3.4.11.3, 3.4.11.6, 3.4.18.1, 3.4.21.-, 3.4.21.1, 3.4.21.10, 3.4.21.100, 3.4.21.102, 3.4.21.103, 3.4.21.106, 3.4.21.107, 3.4.21.108, 3.4.21.109, 3.4.21.112, 3.4.21.117, 3.4.21.118, 3.4.21.12, 3.4.21.19, 3.4.21.2, 3.4.21.20, 3.4.21.25, 3.4.21.26, 3.4.21.3, 3.4.21.34, 3.4.21.35, 3.4.21.36, 3.4.21.37, 3.4.21.39, 3.4.21.4, 3.4.21.48, 3.4.21.49, 3.4.21.50, 3.4.21.53, 3.4.21.57, 3.4.21.59, 3.4.21.61, 3.4.21.62, 3.4.21.63, 3.4.21.64, 3.4.21.65, 3.4.21.66, 3.4.21.67, 3.4.21.70, 3.4.21.71, 3.4.21.76, 3.4.21.78, 3.4.21.79, 3.4.21.80, 3.4.21.81, 3.4.21.82, 3.4.21.90, 3.4.21.91, 3.4.21.92, 3.4.21.93, 3.4.21.94, 3.4.21.96, 3.4.21.97, 3.4.21.99, 3.4.22.1, 3.4.22.10, 3.4.22.15, 3.4.22.16, 3.4.22.2, 3.4.22.25, 3.4.22.27, 3.4.22.3, 3.4.22.30, 3.4.22.31, 3.4.22.32, 3.4.22.33, 3.4.22.34, 3.4.22.35, 3.4.22.37, 3.4.22.38, 3.4.22.39, 3.4.22.41, 3.4.22.42, 3.4.22.43, 3.4.22.44, 3.4.22.46, 3.4.22.47, 3.4.22.48, 3.4.22.50, 3.4.22.51, 3.4.22.52, 3.4.22.6, 3.4.22.67, 3.4.22.7, 3.4.22.8, 3.4.23.1, 3.4.23.12, 3.4.23.16, 3.4.23.18, 3.4.23.19, 3.4.23.2, 3.4.23.20, 3.4.23.21, 3.4.23.22, 3.4.23.23, 3.4.23.24, 3.4.23.25, 3.4.23.26, 3.4.23.28, 3.4.23.29, 3.4.23.3, 3.4.23.30, 3.4.23.31, 3.4.23.32, 3.4.23.34, 3.4.23.40, 3.4.23.41, 3.4.23.42, 3.4.23.44, 3.4.23.47, 3.4.23.49, 3.4.23.5, 3.4.24.1, 3.4.24.11, 3.4.24.12, 3.4.24.15, 3.4.24.17, 3.4.24.18, 3.4.24.20, 3.4.24.21, 3.4.24.22, 3.4.24.23, 3.4.24.24, 3.4.24.25, 3.4.24.26, 3.4.24.27, 3.4.24.28, 3.4.24.29, 3.4.24.30, 3.4.24.31, 3.4.24.33, 3.4.24.34, 3.4.24.35, 3.4.24.36, 3.4.24.37, 3.4.24.38, 3.4.24.39, 3.4.24.40, 3.4.24.41, 3.4.24.42, 3.4.24.43, 3.4.24.44, 3.4.24.45, 3.4.24.46, 3.4.24.47, 3.4.24.48, 3.4.24.49, 3.4.24.50, 3.4.24.51, 3.4.24.52, 3.4.24.53, 3.4.24.54, 3.4.24.6, 3.4.24.60, 3.4.24.61, 3.4.24.62, 3.4.24.63, 3.4.24.65, 3.4.24.66, 3.4.24.67, 3.4.24.69, 3.4.24.72, 3.4.24.73, 3.4.24.74, 3.4.24.78, 3.4.24.81, 3.4.24.83, 3.4.24.85, 3.4.25.1, 5.3.4.1 | MetaCyc_GJSX_1023_MONOMER or MetaCyc_GJSX_695_MONOMER or MetaCyc_GJSX_542_MONOMER or MetaCyc_GJSX_1351_MONOMER or MetaCyc_GJSX_528_MONOMER or MetaCyc_GJSX_642_MONOMER or MetaCyc_GJSX_728_MONOMER or MetaCyc_GJSX_808_MONOMER or MetaCyc_GJSX_1059_MONOMER or MetaCyc_GJSX_851_MONOMER | -
MNXR61806_i | H2O + peptidoglycan ⇌ N-acetylmuramate + a peptide | intracellular | 3.4.24.32, 3.5.1.28 | MetaCyc_GJSX_978_MONOMER | -
MNXR61809_i | H2O + a O-sialoglycoprotein ⇌ a peptide | intracellular | 3.4.24.57 | MetaCyc_GJSX_2122_MONOMER | -
MNXR61783_i | oligopeptide ⇌ a peptide | intracellular | 3.4.21.83, 3.4.24.16, 3.4.24.70 | MetaCyc_GJSX_737_MONOMER or MetaCyc_GJSX_528_MONOMER or MetaCyc_GJSX_642_MONOMER or MetaCyc_GJSX_728_MONOMER or MetaCyc_GJSX_808_MONOMER or MetaCyc_GJSX_1059_MONOMER | -
MNXR61786_i | H2O + a peptide with a leader sequence ⇌ a leader sequence + a peptide | intracellular | 3.4.21.89 | MetaCyc_GJSX_1244_MONOMER | -
MNXR61739_i | H2O + a peptide ⇌ an L-amino acid + a peptide | intracellular | 3.4.11.1, 3.4.11.14, 3.4.11.16, 3.4.11.9, 3.4.16.5, 3.4.17.1, 3.4.17.18, 3.4.17.19 | MetaCyc_GJSX_2030_MONOMER or MetaCyc_GJSX_1104_MONOMER | -
MNXR61746_i | H2O + tripeptide ⇌ an L-amino acid + dipeptide | intracellular | 3.4.11.4 | MetaCyc_GJSX_129_MONOMER or MetaCyc_GJSX_1027_MONOMER | -
MNXR36924_i | an L-amino acid + L-aspartate(1-) ⇌ a dipetide with aspartate at N-terminal + H2O | intracellular | 3.4.13.21 | MetaCyc_GJSX_506_MONOMER | -
MNXR61744_i | H2O + a protein with N-terminal methionine ⇌ L-methionine zwitterion + a peptide | intracellular | 3.4.11.18 | MetaCyc_GJSX_511_MONOMER | -
MNXR63596_i | thioredoxin + a protein-L-methionine-(S)-S-oxide ⇌ thioredoxin disulfide + H2O + L-methionine zwitterion | intracellular | 1.8.4.11 | MetaCyc_GJSX_247_MONOMER or MetaCyc_GJSX_662_MONOMER | -
MNXR61474_i | thioredoxin + a protein-L-methionine-(R)-S-oxide ⇌ thioredoxin disulfide + H2O + L-methionine zwitterion | intracellular | 1.8.4.12 | MetaCyc_GJSX_247_MONOMER or MetaCyc_GJSX_662_MONOMER | -
MNXR57577_i | 3 H(+) + 5'-deoxyadenosine + formate + L-methionine zwitterion + 4-amino-2-methyl-5-phosphonatomethylpyrimidine(2-) + carbon monoxide ⇌ S-adenosyl-L-methionine + 5-amino-1-(5-phosphonato-D-ribosyl)imidazol-3-ium | intracellular | 4.1.99.17 | - | -
MNXR62389_i | S-adenosyl-L-homocysteine + malonyl-CoA methyl ester ⇌ S-adenosyl-L-methionine + malonyl-CoA | intracellular | 2.1.1.197 | - | -
MNXR62017_i | H(+) + holo-[acyl-carrier protein] + malonyl-CoA ⇌ CoA + a malonyl-[acp] | intracellular | 2.3.1.39 | MetaCyc_GJSX_1401_MONOMER | -